Ascorbate and aldarate metabolism in Escherichia coli P0304816 14
Subsystem of AGORA2 Escherichia coli P0304816 14, a genome-scale metabolic model of Escherichia coli P0304816 14, version 2.01. It holds 6 reactions and 4 genes.

reaction | equation | compartment | EC | gene rule | PMID
ASCBPL: L-ascorbate 6-phosphate lactonase | L-ascorbate-6-phosphate + Water -> 3-keto-L-gulonate-6-phosphate + proton | cytosol | 3.1.1.- | ECP030481614_RS01370 | -
GALCTD: galactarate dehydratase | D-Galactarate -> 5-Dehydro-4-deoxy-D-glucarate + Water | cytosol | 4.2.1.42 | ECP030481614_RS06340 | -
GLCRAL: 5-dehydro-4-deoxyglucarate aldolase | 5-Dehydro-4-deoxy-D-glucarate -> 2-Hydroxy-3-oxopropanoate + Pyruvate | cytosol | 4.1.2.20 | ECP030481614_RS06355 | -
2DH3DGLCA: 2-dehydro-3-deoxyglucarate aldolase (EC 4.1.2.20) | 2-Hydroxy-3-oxopropanoate + Pyruvate <-> 2-Dehydro-3-deoxy-D-glucarate | cytosol | 4.1.2.20 | ECP030481614_RS06355 | -
GLCRD: glucarate dehydratase | D-glucarate(2-) -> 5-Dehydro-4-deoxy-D-glucarate + Water | cytosol | 4.2.1.40 | ECP030481614_RS08365 | -
GLCRHL: D-glucarate hydro-lyase | D-glucarate(2-) -> 2-Dehydro-3-deoxy-D-glucarate + Water | cytosol | 4.2.1.40 | ECP030481614_RS08365 | -

Genes: ECP030481614_RS06355, ECP030481614_RS01370, ECP030481614_RS06340, ECP030481614_RS08365